Nitrogen cycle - Vibrio sp. STUT-A11
KEGG pathway vib01310
Organism: Vibrio sp. STUT-A11 (Prokaryotes > Bacteria > other Gammaproteobacteria > Vibrio)
The steps and any description are KEGG's general ones. This genome's genes are matched to them by orthology.
Only part of this genome's gene assignments is listed here.
Class: Pathway map

This map is essentially the same as map00910 Nitrogen metabolism, but an emphasis here is how chemical compounds are transformed as a biogeochemical cycle and how different microorganisms are involved in specific transformation processes represented by KEGG module M numbers. They include: nitrogen fixation of converting atmospheric nitrogen to ammonia by diazotrophs, such as Rhizobium and Klebsiella, nitrification or oxidation of ammonia to nitrite and nitrate by denitrifying bacteria, such as Nitrosospira, denitrification or reduction of nitrate ultimately to molecular nitrogen by denitrifying bacteria, such as Pseudomonas, dissimilatory nitrate reduction from nitrate to ammonia by many bacteria including Enterobacteria, and annamox or anaerobic ammonium oxidation for conversion of nitrite and ammonium ion directly to molecular nitrogen by certain Planctomycetota. In the nitrogen cycle, eukaryotes are involved only in the energy-consuming assimilatory nitrate reduction. More details of organism groups responsible for each transformation step can be viewed from Taxonomy mapping.

## Dissimilatory nitrate reduction, nitrate => ammonia (module M00530, complete in this genome)
Step 1: Nitrate => Nitrite. Nitrite + Acceptor + H2O <=> Nitrate + Reduced acceptor (R00798, EC 1.7.99.-). Catalysed by nitrate reductase (cytochrome): napA (VspSTUT11_37770); nitrate reductase (cytochrome), electron transfer subunit: VspSTUT11_37760. Alternatively: 2 Ferrocytochrome + Nitrate <=> 2 Ferricytochrome + Nitrite + H2O (R03071, EC 1.9.6.1). Catalysed by nitrate reductase (cytochrome): napA.
Step 2: Nitrite => Ammonia. Ammonia + 3 NAD+ + 2 H2O <=> Nitrite + 3 NADH + 3 H+ (R00787, EC 1.7.1.15). Catalysed by nitrite reductase (NADH) small subunit: nirD-2 (VspSTUT11_40220), nirD (VspSTUT11_42140).

## Further reactions
Nitrogen => Ammonia. 16 ATP + Nitrogen + 8 Reduced ferredoxin + 8 H+ + 16 H2O <=> 16 Orthophosphate + 16 ADP + 8 Oxidized ferredoxin + 2 Ammonia + Hydrogen (R05185, EC 1.18.6.1). Catalysed by nitrogenase molybdenum-iron protein alpha chain: nifD (VspSTUT11_40280); nitrogenase iron protein NifH: nifH (VspSTUT11_40270).

## Modules complete in this genome
Dissimilatory nitrate reduction, nitrate => ammonia (M00530)
